One subsystem of RA5 (SystemsBioinformatics/pub-data), a genome-scale metabolic model of Pseudomonas putida KT2440: 9 reactions and 5 genes.

1. 5,6-dihydro-5-fluorouracil amidohydrolase, EC 3.5.2.2
   H2O + 5,6-Dihydro-5-fluorouracil => alpha-Fluoro-beta-ureidopropionic acid  (system)
   Genes: PP_4036

2. S-adenosyl-L-methionine:6-mercaptopurin S-methyltransferase, EC 2.1.1.67
   S-Adenosyl-L-methionine + 6-Mercaptopurine => S-Adenosyl-L-homocysteine + 6-Methylmercaptopurine  (system)
   Genes: PP_1870

3. 6-methylthiopurine 5'-monophosphate ribonucleotide:diphosphate phospho-D-ribosyltransferase, EC 2.4.2.8
   5-Phospho-alpha-D-ribose 1-diphosphate + 6-Methylmercaptopurine => Diphosphate + 6-Methylthiopurine 5'-monophosphate ribonucleotide  (system)
   Genes: PP_0747

4. 6-thioinosine 5'-monophosphate:diphosphate phospho-D-ribosyltransferase, EC 2.4.2.8
   5-Phospho-alpha-D-ribose 1-diphosphate + 6-Mercaptopurine => Diphosphate + 6-Thioinosine-5'-monophosphate  (system)
   Genes: PP_0747

5. S-adenosyl-L-methionine:6-thioinosine 5'-monophosphate S-methyltransferase, EC 2.1.1.67
   S-Adenosyl-L-methionine + 6-Thioinosine-5'-monophosphate => S-Adenosyl-L-homocysteine + 6-Methylthiopurine 5'-monophosphate ribonucleotide  (system)
   Genes: PP_1870

6. 6-thioinosine 5'-monophosphate:NAD+ oxidoreductase, EC 1.1.1.205
   H2O + NAD+ + 6-Thioinosine-5'-monophosphate => NADH + H+ + 6-Thioxanthine 5'-monophosphate  (system)
   Genes: PP_1031

7. 6-thioxanthine 5'-monophosphate:L-glutamine amido-ligase (AMP-forming), EC 6.3.5.2
   H2O + ATP + L-Glutamine + 6-Thioxanthine 5'-monophosphate => Diphosphate + AMP + L-Glutamate + 6-Thioguanosine monophosphate  (system)
   Genes: PP_1032

8. S-adenosyl-L-methionine:6-thioguanosine monophosphate S-methyltransferase, EC 2.1.1.67
   S-Adenosyl-L-methionine + 6-Thioguanosine monophosphate => S-Adenosyl-L-homocysteine + 6-Methylthioguanosine monophosphate  (system)
   Genes: PP_1870

9. 6-thioguanosine monophosphate:diphosphate phospho-D-ribosyltransferase, EC 2.4.2.8
   5-Phospho-alpha-D-ribose 1-diphosphate + Thioguanine => Diphosphate + 6-Thioguanosine monophosphate  (system)
   Genes: PP_0747

Genes: PP_4036, PP_1870, PP_0747, PP_1031, PP_1032

Subsystem: Drug metabolism - other enzymes